Organism: Homo sapiens
Category: Metabolic

Description:
A triglyceride (TG, triacylglycerol, TAG, or triacylglyceride) is an ester derived from glycerol and three fatty acids. Triglycerides are the main constituents of body fat in humans and other animals, as well as vegetable fat. They are also present in the blood to enable the bidirectional transference of adipose fat and blood glucose from the liver, and are a major component of human skin oils. (Wikipedia) De novo biosynthesis of triglycerides is also known as the phosphatidic acid pathway, and it is mainly associated with the liver and adipose tissue. All membrane-localized enzymes are coloured dark green in the image. First, dihydroxyacetone phosphate (or glycerone phosphate) from glycolysis is used by the cytosolic enzyme glycerol-3-phosphate dehydrogenase [NAD(+)] to synthesize sn-glycerol 3-phosphate. Second, the mitochondrial outer membrane enzyme glycerol-3-phosphate acyltransferase esterifies an acyl-group to the sn-1 position of sn-glycerol 3-phosphate to form 1-acyl-sn-glycerol 3-phosphate (lysophosphatidic acid or LPA). The next three steps are localized to the endoplasmic reticulum membrane. The enzyme 1-acyl-sn-glycerol-3-phosphate acyltransferase converts LPA into phosphatidic acid (1,2-diacyl-sn-glycerol 3-phosphate) by esterifying an acyl-group to the sn-2 position of the glycerol backbone. Next, magnesium-dependent phosphatidate phosphatase catalyzes the conversion of phosphatidic acid into diacylglycerol. Last, the enzyme diacylglycerol O-acyltransferase synthesizes triacylglycerol from diacylglycerol and a fatty acyl-CoA.

Reactions:
1. NADH + Dihydroxyacetone phosphate + Hydrogen Ion => NAD + Glycerol 3-phosphate; enzyme: Glycerol-3-phosphate dehydrogenase [NAD(+)], cytoplasmic (GPD1)
2. Docosanoyl-CoA + Glycerol 3-phosphate => Coenzyme A + LPA(22:0/0:0); enzyme: Glycerol-3-phosphate acyltransferase 1, mitochondrial (GPAM)
3. Anteisopentacosanoyl-CoA + LPA(22:0/0:0) => Coenzyme A + PA(22:0/a-25:0); enzyme: 1-acyl-sn-glycerol-3-phosphate acyltransferase alpha (AGPAT1)
4. Water + PA(22:0/a-25:0) => DG(22:0/a-25:0/0:0) + Phosphate; enzyme: Phosphatidate phosphatase LPIN1 (LPIN1)
5. Eicosanoyl-CoA + DG(22:0/a-25:0/0:0) => Coenzyme A + TG(22:0/a-25:0/20:0); enzyme: Diacylglycerol O-acyltransferase 1 (DGAT1)

Linked pathways:
Glycolysis via Dihydroxyacetone phosphate

Proteins:
Glycerol-3-phosphate acyltransferase 1, mitochondrial (GPAM, Q9HCL2); Glycerol-3-phosphate dehydrogenase [NAD(+)], cytoplasmic (GPD1, P21695); 1-acyl-sn-glycerol-3-phosphate acyltransferase alpha (AGPAT1, Q99943); Diacylglycerol O-acyltransferase 1 (DGAT1, O75907); Phosphatidate phosphatase LPIN1 (LPIN1, Q14693)

Metabolites:
Anteisopentacosanoyl-CoA; Coenzyme A; DG(22:0/a-25:0/0:0); Dihydroxyacetone phosphate; Docosanoyl-CoA; Eicosanoyl-CoA; Glycerol 3-phosphate; Hydrogen Ion; LPA(22:0/0:0); NAD; NADH; PA(22:0/a-25:0); Phosphate; TG(22:0/a-25:0/20:0); Water

References:
PMID 18238778, PMID 21873652, PMID 16214399, PMID 8944226, PMID 24549054, PMID 7772607, PMID 14702039, PMID 17974005

Pathway: De Novo Triacylglycerol Biosynthesis TG(22:0/a-25:0/20:0) (SMP0036459, PW037361)